Transport, Endoplasmic Reticular in Komagataella phaffii GS115
Subsystem of modelPP_Inulinase (edkerk/pcSecYeastSpecies), a genome-scale metabolic model of Komagataella phaffii GS115. It holds 15 reactions.
The model file names no subsystems; reactions are grouped by the subsystem or pathway that their identifiers have in BiGG, VMH, KEGG or MetaCyc, so a group may be only a fragment of its pathway.

1. Glucose transport into ER
   D-Glucose [cytoplasm] ⇌ D-Glucose [endoplasmic reticulum]

2. mannose efflux from endoplasmic reticulum
   D-Mannose [endoplasmic reticulum] → D-Mannose [cytoplasm]

3. dolichol phosphate endoplasmic reticular transport via proton symport
   H+ [cytoplasm] + Dolichyl phosphate [cytoplasm] ⇌ Dolichyl phosphate [endoplasmic reticulum] + H+ [endoplasmic reticulum]

4. mannan endoplasmic reticulum transport via diffusion
   Mannan [cytoplasm] ⇌ Mannan [endoplasmic reticulum]

5. Pytosphingosine 1-phosphate transport into ER
   Phytosphingosine 1-phosphate [cytoplasm] → Phytosphingosine 1-phosphate [endoplasmic reticulum]

6. sph1p transport
   Sphinganine 1-phosphate [cytoplasm] → Sphinganine 1-phosphate [endoplasmic reticulum]

7. Ergosterol transport, ER
   Ergosterol [endoplasmic reticulum] ⇌ Ergosterol [cytoplasm]

8. Ergosta-5,6,22,24,(28)-tetraen-3beta-ol endoplamic reticular transport
   Ergosta-5,7,22,24,(28)-tetraen-3beta-ol [cytoplasm] ⇌ Ergosta-5,7,22,24,(28)-tetraen-3beta-ol [endoplasmic reticulum]

9. H2O endoplasmic reticulum transport
   H2O [cytoplasm] ⇌ H2O [endoplasmic reticulum]

10. O2  transport, endoplasmic reticulum
   Oxygen [cytoplasm] ⇌ Oxygen [endoplasmic reticulum]

11. Squalene-2,3-epoxide endoplamic reticular transport
   (S)-2,3-Epoxysqualene [endoplasmic reticulum] ⇌ (S)-2,3-Epoxysqualene [cytoplasm]

12. squalene endoplamic reticular transport
   Squalene [cytoplasm] ⇌ Squalene [endoplasmic reticulum]

13. COA transporter, endoplasmic reticulum
   CoA [endoplasmic reticulum] ⇌ CoA [cytoplasm]

14. h2o2 transport (diffusion)
   H2O2 [endoplasmic reticulum] ⇌ H2O2 [cytoplasm]

15. H+ transport to ER
   H+ [cytoplasm] ⇌ H+ [endoplasmic reticulum]